AGORA2 Helicobacter pylori Hp P 25d: Inositol phosphate metabolism
Organism: Helicobacter pylori Hp P 25d
3 reactions and 4 genes.
Reactions are grouped by the subsystem they have in other AGORA2 strains.

1. Inositol-1, 4, 5-Trisphosphate 3-Kinase (MI145PK)
   ATP + 1D-myo-inositol 1,4,5-trisphosphate(6-) => ADP + proton + 1D-myo-inositol 1,3,4,5-tetrakisphosphate(8-)  (cytoplasm)
   Genes: AYS40_RS07480 or WP_000833863.1
   MetaNetX MNXR101564

2. myo-Inositol-hexakisphosphate 6-phosphohydrolase (MINOHPPH)
   Water + myo-inositol hexakisphosphate(12-) <=> myo-inositol 1,3,4,5,6-pentakisphosphate(10-) + hydrogenphosphate  (cytoplasm)
   Genes: AYS40_RS05055

3. ATP:1-phosphatidyl-1D-myo-inositol-4-phosphate 5-phosphotransferase (PMIPPT)
   ATP + 1-phosphatidyl-1D-myo-inositol 4-phosphate(3-) <=> ADP + proton + phosphatidylinositol 4,5-bisphosphate  (cytoplasm)
   Genes: WP_001164295.1